One subsystem of Path2Models BMID000000140612, a genome-scale metabolic model of Rhodobacter sphaeroides (strain ATCC 17023 / 2.4.1 / NCIB 8253 / DSM 158): 9 reactions and 25 genes.
The model assigns no subsystems; reactions are grouped by the KEGG pathway of their KEGG reaction, so a group may be only a fragment of its pathway. Arrows are two-way because the pipeline did not curate directions.

reaction | equation | compartment | EC | gene rule | PMID
ATP:D-glucose 6-phosphotransferase | H(+) + beta-D-glucose 6-phosphate(2-) + ADP <=> ATP + D-glucopyranose | intracellular | 2.7.1.1, 2.7.1.2 | RSP_2875 | -
dTDP-6-deoxy-L-talose:NADP+ 4-oxidoreductase | H(+) + dTDP-4-dehydro-6-deoxy-L-mannose(2-) + NADPH <=> NADP(+) + dTDP-6-deoxy-beta-L-mannose | intracellular | 1.1.1.133, 1.1.1.134 | RSP_3845 or MetaCyc_GJAS_4069_MONOMER | -
dTDP-4-dehydro-6-deoxy-D-glucose 3,5-epimerase | dTDP-4-dehydro-6-deoxy-L-mannose(2-) <=> dTDP-4-dehydro-6-deoxy-alpha-D-glucose | intracellular | 5.1.3.13 | RSP_0024 or RSP_3843 or MetaCyc_GJAS_4067_MONOMER or MetaCyc_GJAS_1662_MONOMER | -
dTDPglucose 4,6-hydro-lyase | H2O + dTDP-4-dehydro-6-deoxy-alpha-D-glucose <=> dTDP-alpha-D-glucose | intracellular | 4.2.1.46 | RSP_0160 or RSP_0514 or RSP_3844 or MetaCyc_GJAS_4068_MONOMER or MetaCyc_GJAS_1812_MONOMER or MetaCyc_GJAS_2173_MONOMER | -
dTTP:alpha-D-glucose-1-phosphate thymidylyltransferase | H(+) + diphosphate(3-) + dTDP-alpha-D-glucose <=> H(+) + dTTP(3-) + alpha-D-glucose 1-phosphate(2-) | intracellular | 2.7.7.24, 2.7.7.33 | RSP_3848 or MetaCyc_GJAS_4070_MONOMER | -
alpha-D-Glucose 1-phosphate 1,6-phosphomutase | beta-D-glucose 6-phosphate(2-) <=> alpha-D-glucose 1-phosphate(2-) | intracellular | 5.4.2.2, 5.4.2.5 | RSP_2883 | -
myo-Inositol:NAD+ 2-oxidoreductase | H(+) + NADH(2-) + 2,4,6/3,5-pentahydroxycyclohexanone <=> myo-inositol + NAD(+) | intracellular | 1.1.1.18 | RSP_3283 or RSP_3670 | -
1D-myo-Inositol 3-phosphate phosphohydrolase | H2O + 1D-myo-inositol 3-phosphate(2-) <=> myo-inositol + phosphate | intracellular | 3.1.3.25 | RSP_0651 or RSP_0917 or RSP_2169 or MetaCyc_GJAS_29_MONOMER or MetaCyc_GJAS_487_MONOMER or MetaCyc_GJAS_2315_MONOMER or MetaCyc_GJAS_2592_MONOMER | -
1D-myo-inositol-3-phosphate lyase (isomerizing) | beta-D-glucose 6-phosphate(2-) <=> 1D-myo-inositol 3-phosphate(2-) | intracellular | 5.5.1.4 | - | -

Subsystem: Streptomycin biosynthesis